A KEGG organism pathway
Organism: Enterobacter cloacae subsp. dissolvens SDM (Prokaryotes > Bacteria > Enterobacteria > Enterobacter)
Derived from the reference map by orthology, which does not show that the pathway is active here.
Only part of this genome's gene assignments is listed here.

Reactions:
  Digalactosylceramide => Galactosylceramide. Digalactosylceramide + H2O <=> Galactosylceramide + D-Galactose (R04019, EC 3.2.1.22). Catalysed by alpha-galactosidase: A3UG_22595.
  Lactosylceramide => Glucosylceramide. Lactosylceramide + H2O <=> Glucosylceramide + D-Galactose (R03355, EC 3.2.1.23). Catalysed by beta-galactosidase: lacZ (A3UG_05220).
  alpha-D-Galactosyl-(1->4)-beta-D-galactosyl-(1->4)-beta-D-glucosyl-(1<->1)-ceramide => Lactosylceramide. alpha-D-Galactosyl-(1->4)-beta-D-galactosyl-(1->4)-beta-D-glucosyl-(1<->1)-ceramide + H2O <=> D-Galactose + Lactosylceramide (R03618, EC 3.2.1.22). Catalysed by alpha-galactosidase: A3UG_22595.

This pathway is Sphingolipid metabolism - Enterobacter cloacae subsp. dissolvens SDM.
KEGG pathway enl00600
Class: Metabolism > Lipid metabolism
